Pathway: Degradation of aromatic compounds - Mycobacteroides abscessus subsp. massiliense CCUG 48898 = JCM 15300
KEGG pathway mabl01220
Organism: Mycobacteroides abscessus subsp. massiliense CCUG 48898 = JCM 15300 (Prokaryotes > Bacteria > Actinomycetota > Mycobacteroides)
Projected from a reference pathway through KEGG orthologs, so not all of it need apply to this organism.
Class: Pathway map

## Reactions
- 2-Hydroxy-2,4-pentadienoate => 4-Hydroxy-2-oxopentanoate. 2-Hydroxy-2,4-pentadienoate + H2O <=> 4-Hydroxy-2-oxopentanoate (R02601, EC 4.2.1.80). Catalysed by 2-keto-4-pentenoate hydratase: MMASJCM_0613.
- 4-Hydroxy-2-oxopentanoate => Pyruvate + Acetaldehyde. Acetaldehyde + Pyruvate <=> 4-Hydroxy-2-oxopentanoate (R00750, EC 4.1.3.39). Catalysed by 4-hydroxy 2-oxovalerate aldolase: MMASJCM_0615.
- Acetaldehyde => Acetyl-CoA. Acetaldehyde + CoA + NAD+ <=> Acetyl-CoA + NADH + H+ (R00228, EC 1.2.1.10). Catalysed by acetaldehyde dehydrogenase: MMASJCM_0614.
- 4-Methylbenzyl alcohol => p-Tolualdehyde. 4-Methylbenzyl alcohol + NAD+ <=> p-Tolualdehyde + NADH + H+ (R05282, EC 1.1.1.90). Catalysed by aryl-alcohol dehydrogenase: MMASJCM_4453.
- 2-Methylbenzyl alcohol => 2-Methylbenzaldehyde. 2-Methylbenzyl alcohol + NAD+ <=> 2-Methylbenzaldehyde + NADH + H+ (R05348, EC 1.1.1.90). Catalysed by aryl-alcohol dehydrogenase: MMASJCM_4453.
- 3-Methylbenzyl alcohol => 3-Methylbenzaldehyde. 3-Methylbenzyl alcohol + NAD+ <=> 3-Methylbenzaldehyde + NADH + H+ (R05347, EC 1.1.1.90). Catalysed by aryl-alcohol dehydrogenase: MMASJCM_4453.
- 2-Oxo-2,3-dihydrofuran-5-acetate => 3-Oxoadipate. 2-Oxo-2,3-dihydrofuran-5-acetate + H2O <=> 3-Oxoadipate (R02991, EC 3.1.1.24). Catalysed by 3-oxoadipate enol-lactonase: MMASJCM_0340.
- Benzyl alcohol => Benzaldehyde. Benzyl alcohol + NAD+ <=> Benzaldehyde + NADH + H+ (R01763, EC 1.1.1.90). Catalysed by aryl-alcohol dehydrogenase: MMASJCM_4453.
- 2-Hydroxycyclohexane-1-carbonyl-CoA => 2-Oxocyclohexane-1-carbonyl-CoA. 2-Hydroxycyclohexane-1-carbonyl-CoA + NAD+ <=> 2-Oxocyclohexane-1-carbonyl-CoA + NADH + H+ (R05582, EC 1.1.1.-). Catalysed by 2-hydroxycyclohexanecarboxyl-CoA dehydrogenase: MMASJCM_1006.
- 2-Carboxy-2,5-dihydro-5-oxofuran-2-acetate => 2-Oxo-2,3-dihydrofuran-5-acetate. 2-Carboxy-2,5-dihydro-5-oxofuran-2-acetate <=> 2-Oxo-2,3-dihydrofuran-5-acetate + CO2 (R03470, EC 4.1.1.44). Catalysed by 4-carboxymuconolactone decarboxylase: MMASJCM_1248.
- 3,4-Dihydroxy-9,10-secoandrosta-1,3,5(10)-triene-9,17-dione => 3-Hydroxy-5,9,17-trioxo-4,5:9,10-disecoandrosta-1(10),2-dien-4-oate. 3,4-Dihydroxy-9,10-secoandrosta-1,3,5(10)-triene-9,17-dione + Oxygen <=> 3-Hydroxy-5,9,17-trioxo-4,5:9,10-disecoandrosta-1(10),2-dien-4-oate (R04597, EC 1.13.11.25). Catalysed by 3,4-dihydroxy-9,10-secoandrosta-1,3,5(10)-triene-9,17-dione 4,5-dioxygenase: MMASJCM_0079, MMASJCM_0574.
- 1-Hydroxymethylnaphthalene => 1-Naphthaldehyde. 1-Hydroxymethylnaphthalene + NAD+ <=> 1-Naphthaldehyde + NADH + H+ (R06917, EC 1.1.1.1). Catalysed by S-(hydroxymethyl)glutathione dehydrogenase / alcohol dehydrogenase: MMASJCM_4615; alcohol dehydrogenase, propanol-preferring: MMASJCM_2510, MMASJCM_2895.
- (2-Naphthyl)methanol => 2-Naphthaldehyde. (2-Naphthyl)methanol + NAD+ <=> 2-Naphthaldehyde + NADH + H+ (R06927, EC 1.1.1.1). Catalysed by S-(hydroxymethyl)glutathione dehydrogenase / alcohol dehydrogenase: MMASJCM_4615; alcohol dehydrogenase, propanol-preferring: MMASJCM_2510, MMASJCM_2895.
